Cardiolipin Biosynthesis CL(18:2(9Z,12Z)/18:2(9Z,12Z)/16:0/20:2(11Z,14Z)) (PW301079)

Organism: Mus musculus
Category: Metabolic
Propagated by homology from PW219318

Description:
Cardiolipin (CL) is an important component of the inner mitochondrial membrane where it constitutes about 20% of the total lipid composition. It is essential for the optimal function of numerous enzymes that are involved in mitochondrial energy metabolism (Wikipedia). Cardiolipin biosynthesis occurs mainly in the mitochondria, but there also exists an alternative synthesis route for CDP-diacylglycerol that takes place in the endoplasmic reticulum. This second route may supplement this pathway. All membrane-localized enzymes are coloured dark green in the image. First, dihydroxyacetone phosphate (or glycerone phosphate) from glycolysis is used by the cytosolic enzyme glycerol-3-phosphate dehydrogenase [NAD(+)] to synthesize sn-glycerol 3-phosphate. Second, the mitochondrial outer membrane enzyme glycerol-3-phosphate acyltransferase esterifies an acyl-group to the sn-1 position of sn-glycerol 3-phosphate to form 1-acyl-sn-glycerol 3-phosphate (lysophosphatidic acid or LPA). Third, the enzyme 1-acyl-sn-glycerol-3-phosphate acyltransferase converts LPA into phosphatidic acid (PA or 1,2-diacyl-sn-glycerol 3-phosphate) by esterifying an acyl-group to the sn-2 position of the glycerol backbone. PA is then transferred to the inner mitochondrial membrane to continue cardiolipin synthesis. Fourth, magnesium-dependent phosphatidate cytidylyltransferase catalyzes the conversion of PA into CDP-diacylglycerol. Fifth, CDP-diacylglycerol--glycerol-3-phosphate 3-phosphatidyltransferase synthesizes phosphatidylglycerophosphate (PGP). Sixth, phosphatidylglycerophosphatase and protein-tyrosine phosphatase dephosphorylates PGP to form phosphatidylglycerol (PG). Last, cardiolipin synthase catalyzes the synthesis of cardiolipin by transferring a phosphatidyl group from a second CDP-diacylglycerol to PG. It requires a divalent metal cation cofactor.

Reactions among these elements:
1. Dihydroxyacetone phosphate + NADH => Glycerol 3-phosphate + NAD; catalysed by Glycerol-3-phosphate dehydrogenase [NAD(+)], cytoplasmic (Gpd1)
2. Linoleoyl-CoA + Glycerol 3-phosphate => Coenzyme A + LysoPA(18:2(9Z,12Z)/0:0); catalysed by Glycerol-3-phosphate acyltransferase (Gpam), glycerol-3-phosphate acyltransferase
3. LysoPA(18:2(9Z,12Z)/0:0) + Linoleoyl-CoA => PA(18:2(9Z,12Z)/18:2(9Z,12Z)) + Coenzyme A; catalysed by 1-Acyl-sn-glycerol-3-phosphate acyltransferase epsilon (Agpat5)
4. Cytidine triphosphate + PA(18:2(9Z,12Z)/18:2(9Z,12Z)) => Pyrophosphate + CDP-DG(18:2(9Z,12Z)/18:2(9Z,12Z)); catalysed by Phosphatidate cytidylyltransferase 2 (Cds2)
5. CDP-DG(18:2(9Z,12Z)/18:2(9Z,12Z)) + Glycerol 3-phosphate => PGP(18:2(9Z,12Z)/18:2(9Z,12Z)) + Cytidine monophosphate; catalysed by CDP-diacylglycerol--glycerol-3-phosphate 3-phosphatidyltransferase, mitochondrial (Pgs1)

Proteins:
Glycerol-3-phosphate dehydrogenase [NAD(+)], cytoplasmic (Gpd1, P13707); Glycerol-3-phosphate dehydrogenase [NAD(+)], cytoplasmic (Gpd1, Q5DTS5); 1-Acyl-sn-glycerol-3-phosphate acyltransferase epsilon (Agpat5, Q9D1E8); 1-acyl-sn-glycerol-3-phosphate acyltransferase epsilon (Agpat5, Q8CGN6); Phosphatidate cytidylyltransferase 2 (Cds2, Q99L43); Phosphatidate cytidylyltransferase 2 (Cds2, Q6NSU1); CDP-diacylglycerol--glycerol-3-phosphate 3-phosphatidyltransferase, mitochondrial (Pgs1, Q8BHF7); CDP-diacylglycerol--glycerol-3-phosphate 3-phosphatidyltransferase, mitochondrial (Pgs1, Q8R4R7); Phosphatidylglycerophosphatase and protein-tyrosine phosphatase 1 (Ptpmt1, Q66GT5); Phosphatidylglycerophosphatase and protein-tyrosine phosphatase 1 (Ptpmt1, Q9D622); Glycerol-3-phosphate acyltransferase; Cardiolipin synthase

Genes in the diagram:
Gpam, Crls1

Metabolites:
CDP-DG(18:2(9Z,12Z)/18:2(9Z,12Z)); Coenzyme A; Cytidine monophosphate; Cytidine triphosphate; Dihydroxyacetone phosphate; Glycerol 3-phosphate; Hydrogen Ion; Linoleoyl-CoA; LysoPA(18:2(9Z,12Z)/0:0); NAD; NADH; PA(18:2(9Z,12Z)/18:2(9Z,12Z)); PG(16:0/16:0); PGP(18:2(9Z,12Z)/18:2(9Z,12Z)); Phosphate; Pyrophosphate; Water